A KEGG organism pathway
Organism: Chlamydia muridarum Nigg3 CMUT3-5 (Prokaryotes > Bacteria > Chlamydiota > Chlamydia)
Derived from the reference map by orthology, which does not show that the pathway is active here.

Genes:
* TAC_02950: tRNA-uridine 2-sulfurtransferase [K00566; EC 2.8.1.13]

Name of this pathway: Sulfur relay system - Chlamydia muridarum Nigg3 CMUT3-5
KEGG pathway cmz04122
Class: Genetic Information Processing > Folding, sorting and degradation

Ubiquitin and ubiquitin-like proteins (Ubls) are signalling messengers that control many cellular functions, such as cell proliferation, apoptosis, and DNA repair. It is suggested that Ub-protein modification evolved from prokaryotic sulfurtransfer systems. Molybdenum cofactor (Moco) and thiamin are sulfur-containing cofactors whose biosynthesis includes a key sulfur transfer step that uses unique sulfur carrier proteins, MoaD and ThiS. Ubiquitin, MoaD, and ThiS are all structurally related proteins whose C-termini are activated through adenylation by homologous E1-like enzymes. s2T biosynthesis may share similar chemistry with Moco and thiamin synthesis. In Saccharomyces cerevisiae, Urm1 and Uba4 function as part of a ubl protein conjugation system, though they have sequence homology to bacterial sulfur-transfer enzymes and the ability to function in sulfur transfer.
